AGORA2 Enterococcus faecium LCT EF128: Peptide metabolism
Organism: Enterococcus faecium LCT EF128
18 reactions and 3 genes.

- L-alanyl-L-aspartate + H2O <-> L-alanine + L-aspartate in the cytosol. Hydrolysis of L-alanyl-L-aspartate (EC 3.4.11.23), encoded by Y7G_RS0109060 or Y7G_RS0109300 or Y7G_RS0110010. MetaNetX MNXR63966.
- L-alanyl-L-glutamine + H2O <-> L-alanine + L-glutamine in the cytosol. Hydrolysis of L-alanyl-L-glutamine (EC 3.4.11.23), encoded by Y7G_RS0109060 or Y7G_RS0109300 or Y7G_RS0110010. MetaNetX MNXR63967.
- L-alanyl-L-glutamate + H2O <-> L-alanine + L-glutamate in the cytosol. Hydrolysis of L-alanyl-L-glutamate (EC 3.4.11.23), encoded by Y7G_RS0109060 or Y7G_RS0109300 or Y7G_RS0110010. MetaNetX MNXR46338.
- L-alanylglycine + H2O <-> L-alanine + Glycine in the cytosol. Hydrolysis of L-alanylglycine (EC 3.4.11.23), encoded by Y7G_RS0109060 or Y7G_RS0109300 or Y7G_RS0110010. MetaNetX MNXR63968.
- L-alanyl-L-histidine + H2O <-> L-alanine + L-histidine in the cytosol. Hydrolysis of L-alanyl-L-histidine (EC 3.4.11.23), encoded by Y7G_RS0109060 or Y7G_RS0109300 or Y7G_RS0110010. MetaNetX MNXR63969.
- L-alanyl-L-leucine + H2O <-> L-alanine + L-leucine in the cytosol. Hydrolysis of L-alanyl-L-leucine (EC 3.4.11.23), encoded by Y7G_RS0109060 or Y7G_RS0109300 or Y7G_RS0110010. MetaNetX MNXR14387.
- L-alanyl-L-threonine + H2O <-> L-alanine + L-threonine in the cytosol. Hydrolysis of L-alanyl-L-threonine (EC 3.4.11.23), encoded by Y7G_RS0109060 or Y7G_RS0109300 or Y7G_RS0110010. MetaNetX MNXR80879.
- H2O + L-methionyl-L-alanine <-> L-alanine + L-methionine in the cytosol. Hydrolysis of L-methionyl-L-alanine (EC 3.4.11.23), encoded by Y7G_RS0109060 or Y7G_RS0109300 or Y7G_RS0110010. MetaNetX MNXR80876.
- Glycyl-L-methionine + H2O <-> Glycine + L-methionine in the cytosol. Hydrolysis of Glycyl-L-methionine (EC 3.4.11.23), encoded by Y7G_RS0109060 or Y7G_RS0109300 or Y7G_RS0110010. MetaNetX MNXR63965.
- Glycyl-L-asparagine + H2O <-> L-asparagine + Glycine in the cytosol. Hydrolysis of Glycyl-L-asparagine (EC 3.4.11.23), encoded by Y7G_RS0109060 or Y7G_RS0109300 or Y7G_RS0110010. MetaNetX MNXR63971.
- Glycyl-L-aspartate + H2O <-> L-aspartate + Glycine in the cytosol. Hydrolysis of Glycyl-L-aspartate (EC 3.4.11.23), encoded by Y7G_RS0109060 or Y7G_RS0109300 or Y7G_RS0110010. MetaNetX MNXR63975.
- Glycyl-L-glutamine + H2O <-> L-glutamine + Glycine in the cytosol. Hydrolysis of Glycyl-L-glutamine (EC 3.4.11.23), encoded by Y7G_RS0109060 or Y7G_RS0109300 or Y7G_RS0110010. MetaNetX MNXR63972.
- Glycyl-L-glutamate + H2O <-> L-glutamate + Glycine in the cytosol. Hydrolysis of Glycyl-L-glutamate (EC 3.4.11.23), encoded by Y7G_RS0109060 or Y7G_RS0109300 or Y7G_RS0110010. MetaNetX MNXR63973.
- Glycylleucine + H2O <-> Glycine + L-leucine in the cytosol. Hydrolysis of Glycylleucine (EC 3.4.11.2), encoded by Y7G_RS0109060 or Y7G_RS0109300 or Y7G_RS0110010. MetaNetX MNXR100349.
- Glycylphenylalanine + H2O <-> Glycine + L-phenylalanine in the cytosol. Hydrolysis of Glycylphenylalanine (EC 3.4.11.2), encoded by Y7G_RS0109060 or Y7G_RS0109300 or Y7G_RS0110010. MetaNetX MNXR100357.
- Glycylproline + H2O <-> Glycine + L-proline in the cytosol. Hydrolysis of Prolylglycine (EC 3.4.13.18), encoded by Y7G_RS0109060 or Y7G_RS0109300 or Y7G_RS0110010. MetaNetX MNXR100360.
- Glycyl-L-tyrosine + H2O <-> Glycine + L-tyrosine in the cytosol. Hydrolysis of Glycyl-L-tyrosine (EC 3.4.11.23), encoded by Y7G_RS0109060 or Y7G_RS0109300 or Y7G_RS0110010. MetaNetX MNXR29607.
- Gly-Cys + H2O -> L-cysteine + Glycine in the cytosol. Gly-Cys aminopeptidase, encoded by Y7G_RS0109060 or Y7G_RS0109300 or Y7G_RS0110010. MetaNetX MNXR29604.